2016_01_12_model (marichards/methanococcus): Coenzyme F430 Biosynthesis
Organism: an organism or community that the file does not name
5 reactions.

1. coenzyme F430 precursor synthase 1 (aminase)
   2 H2O + 2 ATP + 2 L-Glutamine + Precorrin 2 + Ni2+ ⇌ 4 H+ + 2 Phosphate + 2 ADP + 2 L-Glutamate + coenzyme F390 precursor 1  (cytosol)

2. coenzyme F430 precursor synthase 2 (reduction)
   2 H+ + NADH + coenzyme F390 precursor 1 ⇌ NAD + Dihydrocorphinate[c0]  (cytosol)

3. coenzyme F430 precursor synthase 3 (reduction)
   H+ + NADH + Dihydrocorphinate[c0] ⇌ NAD + Tetrahydrocorphinate[c0]  (cytosol)

4. coenzyme F430 precursor synthase 4 (cyclization)
   Tetrahydrocorphinate[c0] ⇌ 15,17-seco-F430-17-acid  (cytosol)

5. coenzyme F430 precursor synthase 5 (cyclization)
   H+ + 15,17-seco-F430-17-acid ⇌ H2O + Factor F430  (cytosol)